KBase model GCF_000006785.2: Glycine, serine and threonine metabolism
Organism: Streptococcus pyogenes M1 GAS
7 reactions and 4 genes.
The model file names no subsystems; reactions are grouped by the subsystem or pathway that their identifiers have in BiGG, VMH, KEGG or MetaCyc, so a group may be only a fragment of its pathway.

reaction | equation | compartment | EC | gene rule | PMID
rxn01102_c0: ATP:(R)-glycerate 3-phosphotransferase | ATP + Glycerate <=> ADP + H+ + 3-Phosphoglycerate | cytosol | 2.7.1.31 | SPy_1903 | -
rxn00692_c0: 5,10-Methylenetetrahydrofolate:glycine hydroxymethyltransferase | H2O + Glycine + 5-10-Methylenetetrahydrofolate <=> L-Serine + Tetrahydrofolate | cytosol | 2.1.2.1 | SPy_1145 | -
rxn00165_c0: L-serine ammonia-lyase | L-Serine <=> NH3 + Pyruvate | cytosol | 4.2.1.13, 4.3.1.17, 4.3.1.19 | SPy_2189 and SPy_2190 | -
rxn00541_c0: L-threonine acetaldehyde-lyase (glycine-forming) | Glycine + Acetaldehyde => L-Threonine | cytosol | 4.1.2.5 | - | -
rxn00337_c0: ATP:L-aspartate 4-phosphotransferase | ATP + L-Aspartate => ADP + 4-Phospho-L-aspartate | cytosol | 2.7.2.4 | - | -
rxn01643_c0: L-Aspartate-4-semialdehyde:NADP+ oxidoreductase (phosphorylating) | NADPH + H+ + 4-Phospho-L-aspartate => NADP + Phosphate + L-Aspartate4-semialdehyde | cytosol | 1.2.1.11 | - | -
rxn00599_c0: Succinyl-CoA:glycine C-succinyl-transferase(decarboxylating) | Glycine + H+ + Succinyl-CoA => CoA + CO2 + 5-Aminolevulinate | cytosol | 2.3.1.37 | - | -

Genes: SPy_2189, SPy_2190, SPy_1903, SPy_1145